One subsystem of SRR9206149.asm1 (Gibbons-Lab/2021_microbiome_course_data), a genome-scale metabolic model of an organism or community that the file does not name: 4 reactions and 2 genes.
The model file names no subsystems; reactions are grouped by the subsystem or pathway that their identifiers have in BiGG, VMH, KEGG or MetaCyc, so a group may be only a fragment of its pathway.

reaction | equation | compartment | EC | gene rule | PMID
Alpha-glucuronidase, de-branching xylan | H2O + Xylan (4 backbone units, 1 glcur side chain) <-> D-Glucuronate + Xylotetraose | cytosol | - | - | -
Exo-xylosidase | 3 H2O + Xylotetraose <-> 4 D-Xylose | cytosol | - | k141_112_170 or k141_152_114 | -
Exo-xylosidase | 2 H2O + Xylotriose <-> 3 D-Xylose | cytosol | - | k141_112_170 or k141_152_114 | -
Exo-xylosidase | H2O + Xylobiose <-> 2 D-Xylose | cytosol | - | k141_112_170 or k141_152_114 | -

Subsystem: Xylan Metabolism